Glyoxylate and dicarboxylate metabolism in Campylobacter jejuni subsp jejuni 1997 11
Subsystem of AGORA2 Campylobacter jejuni subsp jejuni 1997 11, a genome-scale metabolic model of Campylobacter jejuni subsp jejuni 1997 11, version 2.01. It holds 5 reactions and 5 genes.

1. Formate Dehydrogenase (FDH), EC 1.2.1.2
   Formate + Nicotinamide adenine dinucleotide => Carbon dioxide + Nicotinamide adenine dinucleotide - reduced  (cytosol)
   Genes: CJE23_RS07550

2. Glycoaldehyde:CO2 ligase (GCALDL), EC 4.1.1.40
   Carbon dioxide + glycolaldehyde => proton + 3-hydroxypyruvate  (cytosol)
   Genes: CJE23_RS07225

3. Glycolate oxidase (GLYCTO1), EC 1.1.3.15
   glycolate + O2 => glyoxylate + Hydrogen peroxide  (cytosol)
   Genes: CJE23_RS07785

4. Glyoxylate:NADP+ oxidoreductase (CoA-oxalylating) (GLXOR)
   Coenzyme A + glyoxylate + Nicotinamide adenine dinucleotide phosphate <=> Nicotinamide adenine dinucleotide phosphate - reduced + oxalyl-CoA  (cytosol)
   Genes: WP_002855321.1 or WP_002856627.1

5. (S)-2-Hydroxy-acid:oxygen 2-oxidoreductase (HAOR)
   O2 + (S)-2-Hydroxy acid <=> 2-Oxocarboxylate + Hydrogen peroxide  (cytosol)
   Genes: CJE23_RS07785